Valine, leucine and isoleucine degradation in an organism or community that the file does not name
Subsystem of SRR9274671.asm1 (Gibbons-Lab/2021_microbiome_course_data), a genome-scale metabolic model of an organism or community that the file does not name. It holds 5 reactions and 3 genes.
The model file names no subsystems; reactions are grouped by the subsystem or pathway that their identifiers have in BiGG, VMH, KEGG or MetaCyc, so a group may be only a fragment of its pathway.

1. Methylcrotonoyl-CoA carboxylase, EC 6.4.1.4
   3-Methylbut-2-enoyl-CoA + ATP + Bicarbonate => 3-Methylglutaconyl-CoA + ADP + H+ + Phosphate  (cytosol)
   Genes: k141_48_8 or (k141_48_8 and k141_48_9)

2. Methylglutaconyl-CoA hydratase, EC 4.2.1.18
   3-Methylglutaconyl-CoA + H2O <=> Hydroxymethylglutaryl CoA  (cytosol)

3. 2-oxoisovalerate dehydrogenase (acylating; 4-methyl-2-oxopentaoate), EC 1.2.1.25
   4-Methyl-2-oxopentanoate + Coenzyme A + Nicotinamide adenine dinucleotide <=> CO2 + Isovaleryl-CoA + Nicotinamide adenine dinucleotide - reduced  (cytosol)
   Genes: k141_44_116

4. 2-oxoisovalerate dehydrogenase (acylating; 3-methyl-2-oxobutanoate), EC 1.2.1.25
   3-Methyl-2-oxobutanoate + Coenzyme A + Nicotinamide adenine dinucleotide => CO2 + Isobutyryl-CoA + Nicotinamide adenine dinucleotide - reduced  (cytosol)
   Genes: k141_44_116

5. 2-oxoisovalerate dehydrogenase (acylating; 3-methyl-2-oxopentanoate), EC 1.2.1.25
   (S)-3-Methyl-2-oxopentanoate + Coenzyme A + Nicotinamide adenine dinucleotide => 2-Methylbutanoyl-CoA + CO2 + Nicotinamide adenine dinucleotide - reduced  (cytosol)
   Genes: k141_44_116